Beta-alanine metabolism in Streptococcus agalactiae BSU253
Subsystem of AGORA2 Streptococcus agalactiae BSU253, a genome-scale metabolic model of Streptococcus agalactiae BSU253, version 2.01. It holds 5 reactions and 10 genes.

1. Aminobutyraldehyde Dehydrogenase (ABUTD), EC 1.2.1.-, 1.2.1.19, 1.2.1.3
   4-Aminobutanal + H2O + NAD+ -> 4-Aminobutanoate + 2 H+ + NADH  (cytosol)
   Genes: WP_000542452.1 or SAG0098_RS112825

2. beta-Alanyl-CoA cmmonia-lyase (BACOAAL)
   beta-Alanyl-CoA <-> H+ + Ammonium + acryloyl-CoA(4-)  (cytosol)
   Genes: WP_000164573.1 or SAG0098_RS111530

3. beta-Alanyl-N(pai)-methyl-L-histidine hydrolase (BAMHH)
   Anserine + H2O <-> 3-Methylhistidine + beta-alanine  (cytosol)
   Genes: SAG0098_RS114435

4. N-(D-1-carboxyethyl)-beta-alanine:NAD+ oxidoreductase(beta-alanine-forming) (CEBALAOR)
   beta-Alanopine + H2O + NAD+ <-> beta-alanine + H+ + NADH + Pyruvate  (cytosol)
   Genes: WP_000358407.1 or SAG0098_RS116040 or QOR44_RS06445 [WP_000166043.1]

5. N-Acetyl-beta-alanine amidohydrolase (NABALAAH)
   H2O + N-Acetyl-beta-alanine <-> Acetate + beta-alanine  (cytosol)
   Genes: nagA [WP_000170470.1] or SAG0098_RS117185